Pantothenate and CoA biosynthesis in an organism or community that the file does not name
Subsystem of gimme_rna_output (diCenzo-GC/Tn-Core), a genome-scale metabolic model of an organism or community that the file does not name. It holds 10 reactions and 9 genes.
The model file names no subsystems; reactions are grouped by the subsystem or pathway that their identifiers have in BiGG, VMH, KEGG or MetaCyc, so a group may be only a fragment of its pathway.

reaction | equation | compartment | EC | gene rule | PMID
ATP:pantothenate 4'-phosphotransferase | ATP + PAN => ADP + 4-phosphopantothenate | cytosol | 2.7.1.33 | smc02567 | -
phosphopantothenate-cysteine ligase | L-Cysteine + CTP + 4-phosphopantothenate => PPi + CMP + (R)-4'-Phosphopantothenoyl-L-cysteine | cytosol | 6.3.2.5 | smc01161 | -
N-[(R)-4'-Phosphopantothenoyl]-L-cysteine carboxy-lyase | H+ + (R)-4'-Phosphopantothenoyl-L-cysteine => CO2 + Phosphopantetheine | cytosol | 4.1.1.36 | smc01161 and smc01161 | -
ATP:pantetheine-4'-phosphate adenylyltransferase | ATP + Phosphopantetheine => PPi + Dephospho-CoA | cytosol | 2.7.7.3 | smc01209 | -
ATP:dephospho-CoA 3'-phosphotransferase | ATP + Dephospho-CoA => ADP + CoA | cytosol | 2.7.1.24 | smc02790 | -
4 Phosphopantothenate L cysteine ligase | ATP + L-Cysteine + 4-phosphopantothenate => PPi + (R)-4'-Phosphopantothenoyl-L-cysteine + AMP | cytosol | 6.3.2.5, 6.3.2.51 | smc01161 | -
2,3-Dihydroxy-3-methylbutanoate:NADP+ oxidoreductase (isomerizing) | H+ + NADPH + ALCTT => NADP + 2,3-Dihydroxy-isovalerate | cytosol | 1.1.1.86 | smc04346 | -
2,3-Dihydroxy-3-methylbutanoate hydro-lyase | 2,3-Dihydroxy-isovalerate => H2O + 3-Methyl-2-oxobutanoate | cytosol | 4.2.1.9 | smc04144 or smc04045 | -
5,10-Methylenetetrahydrofolate:3-methyl-2-oxobutanoate | H2O + 3-Methyl-2-oxobutanoate + 5-10-Methylenetetrahydrofolate => Tetrahydrofolate + 2-Dehydropantoate | cytosol | 2.1.2.11 | smc01881 or smb20821 | -
Pantoate NADP 2 oxidoreductase | NADP + Pantoate => H+ + NADPH + 2-Dehydropantoate | cytosol | 1.1.1.169 | smc04346 | -

Genes: smc02790, smc01161, smc04144, smc04045, smc02567, smc04346, smc01881, smb20821, smc01209